Fatty acid metabolism - Thiomicrolovo zhangzhouensis
KEGG pathway tzh01212
Organism: Thiomicrolovo zhangzhouensis (Prokaryotes > Bacteria > Campylobacterota > Thiomicrolovo)
Projected from a reference pathway through KEGG orthologs, so not all of it need apply to this organism.
Only part of this genome's gene assignments is listed here.
Class: Pathway map

## Fatty acid biosynthesis, elongation (module M00083, complete in this genome)
Step 1: Acetyl-[acyl-carrier protein] + Malonyl-[acyl-carrier protein] => Acetoacetyl-[acp]. Reaction R04355.
Step 2: Acetoacetyl-[acp] => (3R)-3-Hydroxybutanoyl-[acyl-carrier protein]. Reaction R04533.
Step 3: (3R)-3-Hydroxybutanoyl-[acyl-carrier protein] => But-2-enoyl-[acyl-carrier protein]. Reaction R04428.
Step 4: But-2-enoyl-[acyl-carrier protein] => Butyryl-[acp]. Butyryl-[acp] + NAD+ <=> But-2-enoyl-[acyl-carrier protein] + NADH + H+ (R04429, EC 1.3.1.9). Catalysed by enoyl-[acyl-carrier protein] reductase I: fabI (WCX18_02780). Alternatively: Butyryl-[acp] + NADP+ <=> But-2-enoyl-[acyl-carrier protein] + NADPH + H+ (R04430, EC 1.3.1.10). Catalysed by enoyl-[acyl-carrier protein] reductase I: fabI.
Step 5: Butyryl-[acp] + Malonyl-[acyl-carrier protein] => 3-Oxohexanoyl-[acp]. Reaction R04952.
Step 6: 3-Oxohexanoyl-[acp] => (3R)-3-Hydroxyhexanoyl-[acyl-carrier protein]. Reaction R04953.
Step 7: (3R)-3-Hydroxyhexanoyl-[acyl-carrier protein] => trans-Hex-2-enoyl-[acp]. Reaction R04954.
Step 8: trans-Hex-2-enoyl-[acp] => Hexanoyl-[acp]. Hexanoyl-[acp] + NAD+ <=> trans-Hex-2-enoyl-[acp] + NADH + H+ (R04955, EC 1.3.1.9). Catalysed by enoyl-[acyl-carrier protein] reductase I: fabI. Alternatively: Hexanoyl-[acp] + NADP+ <=> trans-Hex-2-enoyl-[acp] + NADPH + H+ (R04956, EC 1.3.1.10). Catalysed by enoyl-[acyl-carrier protein] reductase I: fabI.
Step 9: Hexanoyl-[acp] + Malonyl-[acyl-carrier protein] => 3-Oxooctanoyl-[acp]. Reaction R04957.
Step 10: 3-Oxooctanoyl-[acp] => (3R)-3-Hydroxyoctanoyl-[acyl-carrier protein]. Reaction R04536.
Step 11: (3R)-3-Hydroxyoctanoyl-[acyl-carrier protein] => trans-Oct-2-enoyl-[acp]. Reaction R04537.
Step 12: trans-Oct-2-enoyl-[acp] => Octanoyl-[acp]. Octanoyl-[acp] + NAD+ <=> trans-Oct-2-enoyl-[acp] + NADH + H+ (R04958, EC 1.3.1.9). Catalysed by enoyl-[acyl-carrier protein] reductase I: fabI. Alternatively: Octanoyl-[acp] + NADP+ <=> trans-Oct-2-enoyl-[acp] + NADPH + H+ (R04959, EC 1.3.1.10). Catalysed by enoyl-[acyl-carrier protein] reductase I: fabI.
Step 13: Octanoyl-[acp] + Malonyl-[acyl-carrier protein] => 3-Oxodecanoyl-[acp]. Reaction R04960.
Step 14: 3-Oxodecanoyl-[acp] => (3R)-3-Hydroxydecanoyl-[acyl-carrier protein]. Reaction R04534.
Step 15: (3R)-3-Hydroxydecanoyl-[acyl-carrier protein] => trans-Dec-2-enoyl-[acp]. Reaction R04535.
Step 16: trans-Dec-2-enoyl-[acp] => Decanoyl-[acp]. Decanoyl-[acp] + NAD+ <=> trans-Dec-2-enoyl-[acp] + NADH + H+ (R04961, EC 1.3.1.9). Catalysed by enoyl-[acyl-carrier protein] reductase I: fabI. Alternatively: Decanoyl-[acp] + NADP+ <=> trans-Dec-2-enoyl-[acp] + NADPH + H+ (R04962, EC 1.3.1.10). Catalysed by enoyl-[acyl-carrier protein] reductase I: fabI.
Step 17: Decanoyl-[acp] + Malonyl-[acyl-carrier protein] => 3-Oxododecanoyl-[acp]. Reaction R04963.
Step 18: 3-Oxododecanoyl-[acp] => (3R)-3-Hydroxydodecanoyl-[acyl-carrier protein]. Reaction R04964.
Step 19: (3R)-3-Hydroxydodecanoyl-[acyl-carrier protein] => trans-Dodec-2-enoyl-[acp]. Reaction R04965.
Step 20: trans-Dodec-2-enoyl-[acp] => Dodecanoyl-[acyl-carrier protein]. Dodecanoyl-[acyl-carrier protein] + NAD+ <=> trans-Dodec-2-enoyl-[acp] + NADH + H+ (R04724, EC 1.3.1.9). Catalysed by enoyl-[acyl-carrier protein] reductase I: fabI. Alternatively: Dodecanoyl-[acyl-carrier protein] + NADP+ <=> trans-Dodec-2-enoyl-[acp] + NADPH + H+ (R04725, EC 1.3.1.10). Catalysed by enoyl-[acyl-carrier protein] reductase I: fabI.
Step 21: Dodecanoyl-[acyl-carrier protein] + Malonyl-[acyl-carrier protein] => 3-Oxotetradecanoyl-[acp]. Reaction R04726.
Step 22: 3-Oxotetradecanoyl-[acp] => (3R)-3-Hydroxytetradecanoyl-[acyl-carrier protein]. Reaction R04566.
Step 23: (3R)-3-Hydroxytetradecanoyl-[acyl-carrier protein] => trans-Tetradec-2-enoyl-[acp]. Reaction R04568.
Step 24: trans-Tetradec-2-enoyl-[acp] => Tetradecanoyl-[acp]. Tetradecanoyl-[acp] + NAD+ <=> trans-Tetradec-2-enoyl-[acp] + NADH + H+ (R04966, EC 1.3.1.9). Catalysed by enoyl-[acyl-carrier protein] reductase I: fabI. Alternatively: Tetradecanoyl-[acp] + NADP+ <=> trans-Tetradec-2-enoyl-[acp] + NADPH + H+ (R04967, EC 1.3.1.10). Catalysed by enoyl-[acyl-carrier protein] reductase I: fabI.
Step 25: Tetradecanoyl-[acp] + Malonyl-[acyl-carrier protein] => 3-Oxohexadecanoyl-[acp]. Reaction R04968.
Step 26: 3-Oxohexadecanoyl-[acp] => (3R)-3-Hydroxypalmitoyl-[acyl-carrier protein]. Reaction R04543.
Step 27: (3R)-3-Hydroxypalmitoyl-[acyl-carrier protein] => trans-Hexadec-2-enoyl-[acp]. Reaction R04544.
Step 28: trans-Hexadec-2-enoyl-[acp] => Hexadecanoyl-[acp]. Hexadecanoyl-[acp] + NAD+ <=> trans-Hexadec-2-enoyl-[acp] + NADH + H+ (R04969, EC 1.3.1.9). Catalysed by enoyl-[acyl-carrier protein] reductase I: fabI. Alternatively: Hexadecanoyl-[acp] + NADP+ <=> trans-Hexadec-2-enoyl-[acp] + NADPH + H+ (R04970, EC 1.3.1.10). Catalysed by enoyl-[acyl-carrier protein] reductase I: fabI.

## Further reactions
* Acetyl-CoA => Malonyl-CoA. ATP + Acetyl-CoA + HCO3- <=> ADP + Orthophosphate + Malonyl-CoA (R00742, EC 6.4.1.2). Catalysed by acetyl-CoA carboxylase carboxyl transferase subunit beta: accD (WCX18_05465); acetyl-CoA carboxylase biotin carboxyl carrier protein: accB (WCX18_12330).
* (2E)-Octadecenoyl-[acp] => Octadecanoyl-[acyl-carrier protein]. (2E)-Octadecenoyl-[acp] + NADH + H+ <=> Octadecanoyl-[acyl-carrier protein] + NAD+ (R07765, EC 1.3.1.9). Catalysed by enoyl-[acyl-carrier protein] reductase I: fabI.

## Modules complete in this genome
* Fatty acid biosynthesis, elongation (M00083)
